Styrene degradation - Acinetobacter baumannii D1279779
KEGG pathway abad00643
Organism: Acinetobacter baumannii D1279779 (Prokaryotes > Bacteria > other Gammaproteobacteria > Acinetobacter)
Derived from the reference map by orthology, which does not show that the pathway is active here.
Class: Metabolism > Xenobiotics biodegradation and metabolism

Reactions
* 4-Maleylacetoacetate <=> 4-Fumarylacetoacetate (R03181, EC 5.2.1.2). Catalysed by maleylacetoacetate isomerase: hmgC (ABD1_33160).
* 4-Fumarylacetoacetate => Fumarate + Acetoacetate. Acetoacetate + Fumarate <=> 4-Fumarylacetoacetate + H2O (R01364, EC 3.7.1.2). Catalysed by fumarylacetoacetase: hmgB (ABD1_33150).
* Acrylamide => Acrylic acid. Acrylic acid + Ammonia <=> Acrylamide + H2O (R05551, EC 3.5.1.4). Catalysed by amidase: ABD1_18870.
* Phenylacetaldehyde => Phenylacetic acid. Phenylacetaldehyde + NAD+ + H2O <=> Phenylacetic acid + NADH + H+ (R02536, EC 1.2.1.39). Catalysed by phenylacetaldehyde dehydrogenase: feaB (ABD1_18750).
* 2-Phenylacetamide => Phenylacetic acid. 2-Phenylacetamide + H2O <=> Phenylacetic acid + Ammonia (R02540, EC 3.5.1.4). Catalysed by amidase: ABD1_18870.
